73030.0 (lanl/friendlyNets): Thiamine metabolism
Organism: Dechloromonas agitata
7 reactions and 5 genes.
The model file names no subsystems; reactions are grouped by the subsystem or pathway that their identifiers have in BiGG, VMH, KEGG or MetaCyc, so a group may be only a fragment of its pathway.

reaction | equation | compartment | EC | gene rule | PMID
rxn02484_c0: ATP:4-amino-5-hydroxymethyl-2-methylpyrimidine 5-phosphotransferase | Toxopyrimidine + ATP → 4-Amino-5-phosphomethyl-2-methylpyrimidine + ADP + H+ | cytosol | 2.7.1.49 | MBF1164838.1 | -
rxn03108_c0: ATP:4-amino-2-methyl-5-phosphomethylpyrimidine phosphotransferase | ATP + H+ + 4-Amino-5-phosphomethyl-2-methylpyrimidine → ADP + 4-Amino-2-methyl-5-diphosphomethylpyrimidine | cytosol | 2.7.4.7 | MBF1164838.1 | -
rxn02305_c0: 2-methyl-4-amino-5-hydroxymethylpyrimidine-diphosphate:4-methyl-5-(2-phosphoethyl)-thiazole 2-methyl-4-aminopyridine-5-methenyltransferase | 4-Methyl-5--2-phosphoethyl-thiazole + 4-Amino-2-methyl-5-diphosphomethylpyrimidine → Thiamine phosphate + PPi | cytosol | 2.5.1.3 | MBF1164839.1 | -
rxn00438_c0: ATP:thiamin-phosphate phosphotransferase | ATP + H+ + Thiamine phosphate → ADP + TPP | cytosol | 2.7.4.16 | MBF1164829.1 | -
rxn23042_c0: thiamine-phosphate diphosphorylase | 2-(2-Carboxy-4-methylthiazol-5-yl)ethyl phosphate + 2 H+ + 4-Amino-2-methyl-5-diphosphomethylpyrimidine → CO2 + PPi + Thiamine phosphate | cytosol | 2.5.1.3 | MBF1164839.1 | -
rxn20643_c0: thiC (gene name) | S-Adenosyl-L-methionine + AIR ⇌ CO + Formate + L-Methionine + H+ + 4-Amino-5-phosphomethyl-2-methylpyrimidine + 5'-Deoxyadenosine | cytosol | 4.1.99.17 | MBF1163767.1 | -
rxn03909_c0: 1-Deoxy-D-xylulose-5-phosphate pyruvate-lyase (carboxylating) | Pyruvate + H+ + Glyceraldehyde3-phosphate → CO2 + 1-deoxy-D-xylulose5-phosphate | cytosol | 2.2.1.7 | MBF1165080.1 | -